KBase model GCF_000764535.1: Fatty Acid Degradation
Organism: Sphingomonas taxi
5 reactions and 11 genes.
The model file names no subsystems; reactions are grouped by the subsystem or pathway that their identifiers have in BiGG, VMH, KEGG or MetaCyc, so a group may be only a fragment of its pathway.

- NAD + (S)-3-Hydroxybutyryl-CoA ⇌ NADH + H+ + Acetoacetyl-CoA in the cytosol. (S)-3-Hydroxybutanoyl-CoA:NAD+ oxidoreductase (EC 1.1.1.211, 1.1.1.35), encoded by MC45_RS00690 and MC45_RS05165.
- 2 Acetyl-CoA ⇌ CoA + Acetoacetyl-CoA in the cytosol. Acetyl-CoA:acetyl-CoA C-acetyltransferase (EC 2.3.1.9), encoded by (MC45_RS06975 and MC45_RS06870 and MC45_RS00695) or (MC45_RS16675 and MC45_RS10325 and MC45_RS06975 and MC45_RS00695 and MC45_RS06870 and MC45_RS16580).
- (S)-3-Hydroxybutyryl-CoA ⇌ (R)-3-Hydroxybutanoyl-CoA in the cytosol. (S)-3-Hydroxybutanoyl-CoA 3-epimerase (EC 5.1.2.3), encoded by MC45_RS05165.
- (S)-3-Hydroxybutyryl-CoA ⇌ H2O + Crotonyl-CoA in the cytosol. (S)-3-Hydroxybutanoyl-CoA hydro-lyase (EC 4.2.1.-, 4.2.1.17, 4.2.1.55), encoded by MC45_RS05165 and MC45_RS09775 and MC45_RS11125.
- Crotonyl-CoA + FADH2 → FAD + H+ + Butyryl-CoA in the cytosol. Butanoyl-CoA:oxygen 2-oxidoreductase (EC 1.3.3.6, 1.3.8.1, 1.3.99.-), encoded by MC45_RS05310.

Genes: MC45_RS00690, MC45_RS05165, MC45_RS06975, MC45_RS06870, MC45_RS00695, MC45_RS16675, MC45_RS10325, MC45_RS16580, MC45_RS05310, MC45_RS09775, MC45_RS11125